Nucleotide metabolism - Colwellia sp. PAMC 20917
KEGG pathway coz01232
Organism: Colwellia sp. PAMC 20917 (Prokaryotes > Bacteria > other Gammaproteobacteria > Colwellia)
Genes are placed on KEGG's reference pathway by orthology. The organism may not use every step.
Class: Pathway map

Deoxyribonucleotide biosynthesis, ADP/GDP/CDP/UDP => dATP/dGTP/dCTP/dUTP (module M00053, complete in this genome)
1. ADP => dADP. dADP + Thioredoxin disulfide + H2O <=> Thioredoxin + ADP (R02017, EC 1.17.4.1). Catalysed by ribonucleoside-diphosphate reductase alpha chain: A3Q34_02105; ribonucleoside-diphosphate reductase beta chain: A3Q34_02110.
2. dADP <=> dATP. ATP + dADP <=> ADP + dATP (R01137, EC 2.7.4.6). Catalysed by nucleoside-diphosphate kinase: A3Q34_07565.
3. New starting compound: GDP => dGDP. dGDP + Thioredoxin disulfide + H2O <=> GDP + Thioredoxin (R02019, EC 1.17.4.1). Catalysed by ribonucleoside-diphosphate reductase alpha chain: A3Q34_02105; ribonucleoside-diphosphate reductase beta chain: A3Q34_02110.
4. dGDP <=> dGTP. ATP + dGDP <=> ADP + dGTP (R01857, EC 2.7.4.6). Catalysed by nucleoside-diphosphate kinase: A3Q34_07565.
5. New starting compound: CDP => dCDP. dCDP + Thioredoxin disulfide + H2O <=> Thioredoxin + CDP (R02024, EC 1.17.4.1). Catalysed by ribonucleoside-diphosphate reductase alpha chain: A3Q34_02105; ribonucleoside-diphosphate reductase beta chain: A3Q34_02110.
6. dCDP <=> dCTP. ATP + dCDP <=> ADP + dCTP (R02326, EC 2.7.4.6). Catalysed by nucleoside-diphosphate kinase: A3Q34_07565.
7. New starting compound: UDP <=> dUDP. dUDP + Thioredoxin disulfide + H2O <=> Thioredoxin + UDP (R02018, EC 1.17.4.1). Catalysed by ribonucleoside-diphosphate reductase alpha chain: A3Q34_02105; ribonucleoside-diphosphate reductase beta chain: A3Q34_02110.
8. dUDP <=> dUTP. ATP + dUDP <=> ADP + dUTP (R02331, EC 2.7.4.6). Catalysed by nucleoside-diphosphate kinase: A3Q34_07565.

Guanine ribonucleotide biosynthesis, IMP => GDP,GTP (module M00050, complete in this genome)
1. IMP => Xanthosine 5'-phosphate. IMP + NAD+ + H2O <=> Xanthosine 5'-phosphate + NADH + H+ (R01130, EC 1.1.1.205). Catalysed by IMP dehydrogenase: A3Q34_07510.
2. Xanthosine 5'-phosphate => GMP. ATP + Xanthosine 5'-phosphate + Ammonia <=> AMP + Diphosphate + GMP (R01230, EC 6.3.5.2). Catalysed by GMP synthase (glutamine-hydrolysing): guaA (A3Q34_07505). Alternatively: ATP + Xanthosine 5'-phosphate + L-Glutamine + H2O <=> AMP + Diphosphate + GMP + L-Glutamate (R01231, EC 6.3.5.2). Catalysed by GMP synthase (glutamine-hydrolysing): guaA.
3. GMP <=> GDP. ATP + GMP <=> ADP + GDP (R00332, EC 2.7.4.8). Catalysed by guanylate kinase: A3Q34_10980.
4. GDP <=> GTP. ATP + GDP <=> ADP + GTP (R00330, EC 2.7.4.6). Catalysed by nucleoside-diphosphate kinase: A3Q34_07565.

Pyrimidine ribonucleotide biosynthesis, UMP => UDP/UTP,CDP/CTP (module M00052, complete in this genome)
1. UMP <=> UDP. ATP + UMP <=> ADP + UDP (R00158, EC 2.7.4.22). Catalysed by uridylate kinase: A3Q34_03320.
2. UDP <=> UTP. ATP + UDP <=> ADP + UTP (R00156, EC 2.7.4.6). Catalysed by nucleoside-diphosphate kinase: A3Q34_07565.
3. UTP => CTP. ATP + UTP + Ammonia <=> ADP + Orthophosphate + CTP (R00571, EC 6.3.4.2). Catalysed by CTP synthase: pyrG (A3Q34_05930). Alternatively: ATP + UTP + L-Glutamine + H2O <=> ADP + Orthophosphate + CTP + L-Glutamate (R00573, EC 6.3.4.2). Catalysed by CTP synthase: pyrG.
4. CTP <=> CDP. ATP + CDP <=> ADP + CTP (R00570, EC 2.7.4.6). Catalysed by nucleoside-diphosphate kinase: A3Q34_07565.

Adenine ribonucleotide degradation, AMP => Urate (module M00958, complete in this genome)
1. AMP => IMP. Reaction R00181. No gene is listed for this step.
2. IMP => Inosine. IMP + H2O <=> Inosine + Orthophosphate (R01126, EC 3.1.3.5, 3.1.3.-). Catalysed by 5'-nucleotidase: A3Q34_04980; 5'/3'-nucleotidase: A3Q34_05805; GMP/IMP 5'-nucleotidase: A3Q34_08315.
3. From the substrate of step 1: AMP => Adenosine. AMP + H2O <=> Adenosine + Orthophosphate (R00183, EC 3.1.3.5). Catalysed by 5'-nucleotidase: A3Q34_04980; 5'/3'-nucleotidase: A3Q34_05805.
4. Adenosine => Inosine. Adenosine + H2O <=> Inosine + Ammonia (R01560, EC 3.5.4.4). Catalysed by adenosine deaminase: A3Q34_00455, A3Q34_19280; purine-nucleoside/S-methyl-5'-thioadenosine phosphorylase / adenosine deaminase: A3Q34_05635.
5. Inosine <=> Hypoxanthine. Inosine + Orthophosphate <=> Hypoxanthine + alpha-D-Ribose 1-phosphate (R01863, EC 2.4.2.1). Catalysed by purine-nucleoside phosphorylase: deoD (A3Q34_00450), deoD (A3Q34_19160); purine-nucleoside/S-methyl-5'-thioadenosine phosphorylase / adenosine deaminase: A3Q34_05635; purine/pyrimidine-nucleoside phosphorylase: A3Q34_10835.
6. Hypoxanthine => Xanthine. Hypoxanthine + NAD+ + H2O <=> Xanthine + NADH + H+ (R01768, EC 1.17.1.4). Catalysed by xanthine dehydrogenase small subunit: A3Q34_19165; xanthine dehydrogenase large subunit: A3Q34_19170.
7. Xanthine => Urate. Xanthine + NAD+ + H2O <=> Urate + NADH + H+ (R02103, EC 1.17.1.4). Catalysed by xanthine dehydrogenase small subunit: A3Q34_19165; xanthine dehydrogenase large subunit: A3Q34_19170.

Adenine ribonucleotide biosynthesis, IMP => ADP,ATP (module M00049, complete in this genome)
1. IMP => N6-(1,2-Dicarboxyethyl)-AMP. GTP + IMP + L-Aspartate <=> GDP + Orthophosphate + N6-(1,2-Dicarboxyethyl)-AMP (R01135, EC 6.3.4.4). Catalysed by adenylosuccinate synthase: A3Q34_09215.
2. N6-(1,2-Dicarboxyethyl)-AMP => AMP. N6-(1,2-Dicarboxyethyl)-AMP <=> Fumarate + AMP (R01083, EC 4.3.2.2). Catalysed by adenylosuccinate lyase: A3Q34_01310.
3. AMP <=> ADP. ATP + AMP <=> 2 ADP (R00127, EC 2.7.4.3). Catalysed by adenylate kinase: A3Q34_15760.
4. ADP <=> ATP. ATP + NDP <=> ADP + Nucleoside triphosphate (R00331, EC 2.7.4.6). Catalysed by nucleoside-diphosphate kinase: A3Q34_07565.

Guanine ribonucleotide degradation, GMP => Urate (module M00959, complete in this genome)
1. GMP => Guanosine. GMP + H2O <=> Guanosine + Orthophosphate (R01227, EC 3.1.3.5, 3.1.3.-). Catalysed by 5'-nucleotidase: A3Q34_04980; 5'/3'-nucleotidase: A3Q34_05805; GMP/IMP 5'-nucleotidase: A3Q34_08315.
2. Guanosine <=> Guanine. Guanosine + Orthophosphate <=> Guanine + alpha-D-Ribose 1-phosphate (R02147, EC 2.4.2.1). Catalysed by purine-nucleoside phosphorylase: deoD; purine-nucleoside/S-methyl-5'-thioadenosine phosphorylase / adenosine deaminase: A3Q34_05635; purine/pyrimidine-nucleoside phosphorylase: A3Q34_10835.
3. Guanine => Xanthine. Guanine + H2O <=> Xanthine + Ammonia (R01676, EC 3.5.4.3). Catalysed by guanine deaminase: A3Q34_19195.
4. Xanthine => Urate. Reaction R02103 (A3Q34_19165, A3Q34_19170), as in step 7 of module M00958.

Pyrimidine deoxyribonucleotide biosynthesis, UDP => dTTP (module M00938, partly present)
1. UDP <=> dUDP. Reaction R02018 (A3Q34_02105, A3Q34_02110), as in step 7 of module M00053.
2. dUDP <=> dUTP. Reaction R02331 (A3Q34_07565), as in step 8 of module M00053.
3. dUTP => dUMP. Reaction R02100. No gene is listed for this step.
4. dUMP => dTMP. dUMP + 5,10-Methylenetetrahydrofolate <=> Dihydrofolate + dTMP (R02101, EC 2.1.1.45). Catalysed by thymidylate synthase: A3Q34_14415.
5. dTMP => dTDP. ATP + dTMP <=> ADP + dTDP (R02094, EC 2.7.4.9). Catalysed by dTMP kinase: A3Q34_17465.
6. dTDP <=> dTTP. ATP + dTDP <=> ADP + dTTP (R02093, EC 2.7.4.6). Catalysed by nucleoside-diphosphate kinase: A3Q34_07565.

Further reactions
AMP => Adenine. AMP + H2O <=> Adenine + D-Ribose 5-phosphate (R00182, EC 3.2.2.4). Catalysed by pyrimidine/purine-5'-nucleotide nucleosidase: A3Q34_15925.
Adenine <=> AMP. AMP + Diphosphate <=> Adenine + 5-Phospho-alpha-D-ribose 1-diphosphate (R00190, EC 2.4.2.7). Catalysed by adenine phosphoribosyltransferase: A3Q34_03435.
dGTP => Deoxyguanosine. dGTP + H2O <=> Deoxyguanosine + Triphosphate (R01856, EC 3.1.5.1). Catalysed by dGTPase: A3Q34_16145.
dGMP => Deoxyguanosine. dGMP + H2O <=> Deoxyguanosine + Orthophosphate (R01968, EC 3.1.3.5, 3.1.3.89). Catalysed by 5'-nucleotidase: A3Q34_04980; 5'/3'-nucleotidase: A3Q34_05805; 5'-deoxynucleotidase: A3Q34_02940.
Deoxyguanosine <=> Guanine. Deoxyguanosine + Orthophosphate <=> Guanine + 2-Deoxy-D-ribose 1-phosphate (R01969, EC 2.4.2.1). Catalysed by purine-nucleoside phosphorylase: deoD.
dGMP <=> dGDP. ATP + dGMP <=> ADP + dGDP (R02090, EC 2.7.4.8). Catalysed by guanylate kinase: A3Q34_10980.
CMP => Cytosine. CMP + H2O <=> Cytosine + D-Ribose 5-phosphate (R00510, EC 3.2.2.10). Catalysed by pyrimidine/purine-5'-nucleotide nucleosidase: A3Q34_15925.
Uracil => UMP. UMP + Diphosphate <=> Uracil + 5-Phospho-alpha-D-ribose 1-diphosphate (R00966, EC 2.4.2.9). Catalysed by uracil phosphoribosyltransferase: upp (A3Q34_00420).
UMP => Uridine. UMP + H2O <=> Uridine + Orthophosphate (R00963, EC 3.1.3.5). Catalysed by 5'-nucleotidase: A3Q34_04980; 5'/3'-nucleotidase: A3Q34_05805.
Uridine => UMP. ATP + Uridine <=> ADP + UMP (R00964, EC 2.7.1.48). Catalysed by uridine kinase: A3Q34_00440.
UMP => Uracil. UMP + H2O <=> Uracil + D-Ribose 5-phosphate (R12955, EC 3.2.2.10). Catalysed by pyrimidine/purine-5'-nucleotide nucleosidase: A3Q34_15925.
Uridine => UMP. GTP + Uridine <=> GDP + UMP (R00968, EC 2.7.1.48). Catalysed by uridine kinase: A3Q34_00440.
Uridine <=> Uracil. Uridine + Orthophosphate <=> Uracil + alpha-D-Ribose 1-phosphate (R01876, EC 2.4.2.2). Catalysed by purine/pyrimidine-nucleoside phosphorylase: A3Q34_10835.
CMP => Cytidine. CMP + H2O <=> Cytidine + Orthophosphate (R00511, EC 3.1.3.5). Catalysed by 5'-nucleotidase: A3Q34_04980; 5'/3'-nucleotidase: A3Q34_05805.
Cytidine => CMP. ATP + Cytidine <=> ADP + CMP (R00513, EC 2.7.1.48). Catalysed by uridine kinase: A3Q34_00440.
CMP <=> CDP. ATP + CMP <=> ADP + CDP (R00512, EC 2.7.4.25). Catalysed by CMP/dCMP kinase: A3Q34_02045.
Cytidine => CMP. GTP + Cytidine <=> GDP + CMP (R00517, EC 2.7.1.48). Catalysed by uridine kinase: A3Q34_00440.
Cytidine => Uridine. Cytidine + H2O <=> Uridine + Ammonia (R01878, EC 3.5.4.5). Catalysed by cytidine deaminase: A3Q34_00410.
Cytidine <=> Cytosine. Cytidine + Orthophosphate <=> Cytosine + alpha-D-Ribose 1-phosphate (R02296, EC 2.4.2.2). Catalysed by purine/pyrimidine-nucleoside phosphorylase: A3Q34_10835.
dUMP => dUDP. ATP + dUMP <=> ADP + dUDP (R02098, EC 2.7.4.9). Catalysed by dTMP kinase: A3Q34_17465.
dUMP => Deoxyuridine. dUMP + H2O <=> Deoxyuridine + Orthophosphate (R02102, EC 3.1.3.5, 3.1.3.89). Catalysed by 5'-nucleotidase: A3Q34_04980; 5'/3'-nucleotidase: A3Q34_05805; 5'-deoxynucleotidase: A3Q34_02940.
Deoxyuridine => dUMP. ATP + Deoxyuridine <=> ADP + dUMP (R02099, EC 2.7.1.21). Catalysed by thymidine kinase: A3Q34_00425.
dCMP => Deoxycytidine. dCMP + H2O <=> Deoxycytidine + Orthophosphate (R01664, EC 3.1.3.5, 3.1.3.89). Catalysed by 5'-nucleotidase: A3Q34_04980; 5'/3'-nucleotidase: A3Q34_05805; 5'-deoxynucleotidase: A3Q34_02940.
dCMP <=> dCDP. ATP + dCMP <=> ADP + dCDP (R01665, EC 2.7.4.25). Catalysed by CMP/dCMP kinase: A3Q34_02045.
Deoxycytidine => Deoxyuridine. Deoxycytidine + H2O <=> Deoxyuridine + Ammonia (R02485, EC 3.5.4.5). Catalysed by cytidine deaminase: A3Q34_00410.
dCTP => dUTP. dCTP + H2O <=> dUTP + Ammonia (R02325, EC 3.5.4.13). Catalysed by dCTP deaminase: A3Q34_18035.
dTMP => Thymidine. dTMP + H2O <=> Thymidine + Orthophosphate (R01569, EC 3.1.3.5, 3.1.3.89). Catalysed by 5'-nucleotidase: A3Q34_04980; 5'/3'-nucleotidase: A3Q34_05805; 5'-deoxynucleotidase: A3Q34_02940.
Thymidine => dTMP. ATP + Thymidine <=> ADP + dTMP (R01567, EC 2.7.1.21). Catalysed by thymidine kinase: A3Q34_00425.
dTMP => Thymine. dTMP + H2O <=> Thymine + 2-Deoxy-D-ribose 1-phosphate (R12956, EC 3.2.2.10). Catalysed by pyrimidine/purine-5'-nucleotide nucleosidase: A3Q34_15925.
Thymidine <=> Thymine. Thymidine + Orthophosphate <=> Thymine + 2-Deoxy-D-ribose 1-phosphate (R01570, EC 2.4.2.2, 2.4.2.4). Catalysed by thymidine phosphorylase: A3Q34_00415, A3Q34_19305; purine/pyrimidine-nucleoside phosphorylase: A3Q34_10835.
dTTP => dTMP. dTTP + H2O <=> dTMP + Diphosphate (R11323, EC 3.6.1.9, 3.6.1.-). Catalysed by nucleoside triphosphate diphosphatase: mazG (A3Q34_07065); nucleoside triphosphate pyrophosphatase: A3Q34_11930.
Adenosine <=> Adenine. Adenosine + Orthophosphate <=> Adenine + alpha-D-Ribose 1-phosphate (R01561, EC 2.4.2.1). Catalysed by purine-nucleoside phosphorylase: deoD; purine-nucleoside/S-methyl-5'-thioadenosine phosphorylase / adenosine deaminase: A3Q34_05635; purine/pyrimidine-nucleoside phosphorylase: A3Q34_10835.
Xanthosine 5'-phosphate => Xanthosine. Xanthosine 5'-phosphate + H2O <=> Xanthosine + Orthophosphate (R02719, EC 3.1.3.5). Catalysed by 5'-nucleotidase: A3Q34_04980; 5'/3'-nucleotidase: A3Q34_05805.
Xanthosine <=> Xanthine. Xanthosine + Orthophosphate <=> Xanthine + alpha-D-Ribose 1-phosphate (R02297, EC 2.4.2.1). Catalysed by purine-nucleoside phosphorylase: deoD; purine/pyrimidine-nucleoside phosphorylase: A3Q34_10835.
ATP => AMP. ATP + H2O <=> AMP + Diphosphate (R00087, EC 3.6.1.9). Catalysed by nucleoside triphosphate diphosphatase: mazG.
GTP => GMP. GTP + H2O <=> GMP + Diphosphate (R00426, EC 3.6.1.9). Catalysed by nucleoside triphosphate diphosphatase: mazG.
UTP => UMP. UTP + H2O <=> UMP + Diphosphate (R00662, EC 3.6.1.9, 3.6.1.-). Catalysed by nucleoside triphosphate diphosphatase: mazG; nucleoside triphosphate pyrophosphatase: A3Q34_11930; UTP pyrophosphatase: A3Q34_02340.
CTP => CMP. CTP + H2O <=> CMP + Diphosphate (R00515, EC 3.6.1.9, 3.6.1.-). Catalysed by nucleoside triphosphate diphosphatase: mazG; nucleoside triphosphate pyrophosphatase: A3Q34_11930.
XTP => Xanthosine 5'-phosphate. XTP + H2O <=> Xanthosine 5'-phosphate + Diphosphate (R02720, EC 3.6.1.66). Catalysed by XTP/dITP diphosphohydrolase: A3Q34_04455.
dIDP <=> dITP. ATP + dIDP <=> ADP + dITP (R03530, EC 2.7.4.6). Catalysed by nucleoside-diphosphate kinase: A3Q34_07565.
dITP => 2'-Deoxyinosine 5'-phosphate. dITP + H2O <=> 2'-Deoxyinosine 5'-phosphate + Diphosphate (R03531, EC 3.6.1.66). Catalysed by XTP/dITP diphosphohydrolase: A3Q34_04455.
2'-Deoxyinosine 5'-phosphate => Deoxyinosine. 2'-Deoxyinosine 5'-phosphate + H2O <=> Deoxyinosine + Orthophosphate (R12958, EC 3.1.3.5, 3.1.3.89). Catalysed by 5'-nucleotidase: A3Q34_04980; 5'/3'-nucleotidase: A3Q34_05805; 5'-deoxynucleotidase: A3Q34_02940.
Deoxyinosine <=> Hypoxanthine. Deoxyinosine + Orthophosphate <=> Hypoxanthine + 2-Deoxy-D-ribose 1-phosphate (R02748, EC 2.4.2.1). Catalysed by purine-nucleoside phosphorylase: deoD.
IDP <=> ITP. ATP + IDP <=> ADP + ITP (R00722, EC 2.7.4.6). Catalysed by nucleoside-diphosphate kinase: A3Q34_07565.
dAMP <=> dADP. ATP + dAMP <=> ADP + dADP (R01547, EC 2.7.4.3). Catalysed by adenylate kinase: A3Q34_15760.
dAMP => Deoxyadenosine. dAMP + H2O <=> Deoxyadenosine + Orthophosphate (R02088, EC 3.1.3.5, 3.1.3.89). Catalysed by 5'-nucleotidase: A3Q34_04980; 5'/3'-nucleotidase: A3Q34_05805; 5'-deoxynucleotidase: A3Q34_02940.
Deoxyadenosine => Deoxyinosine. Deoxyadenosine + H2O <=> Deoxyinosine + Ammonia (R02556, EC 3.5.4.4). Catalysed by adenosine deaminase: A3Q34_00455, A3Q34_19280.
Deoxyadenosine <=> Adenine. Deoxyadenosine + Orthophosphate <=> Adenine + 2-Deoxy-D-ribose 1-phosphate (R02557, EC 2.4.2.1). Catalysed by purine-nucleoside phosphorylase: deoD.

Modules complete in this genome
Adenine ribonucleotide biosynthesis, IMP => ADP,ATP (M00049)
Guanine ribonucleotide biosynthesis, IMP => GDP,GTP (M00050)
Pyrimidine ribonucleotide biosynthesis, UMP => UDP/UTP,CDP/CTP (M00052)
Deoxyribonucleotide biosynthesis, ADP/GDP/CDP/UDP => dATP/dGTP/dCTP/dUTP (M00053)
Guanine ribonucleotide degradation, GMP => Urate (M00959)
Adenine ribonucleotide degradation, AMP => Urate (M00958)
